Starch and sucrose metabolism in Escherichia coli O145 H28 str 4865 96
Subsystem of AGORA2 Escherichia coli O145 H28 str 4865 96, a genome-scale metabolic model of Escherichia coli O145 H28 str 4865 96, version 2.01. It holds 20 reactions and 15 genes.

1. Amylomaltase (maltotriose), EC 2.4.1.25
   Maltose + maltotriose → D-glucose + Maltotetraose  (cytosol)
   Genes: DC23_RS19035

2. Maltose phosphorylase, EC 2.4.1.8
   Maltose + phosphate ⇌ beta D-Glucose 1-phosphate + D-glucose  (cytosol)
   Genes: DC23_RS02785 and DC23_RS02785

3. alpha,alpha-Trehalose:orthophosphate beta-D-glucosyltransferase, EC 2.4.1.64
   phosphate + Trehalose ⇌ beta D-Glucose 1-phosphate + D-glucose  (cytosol)
   Genes: DC23_RS02785 and DC23_RS02785

4. Amylomaltase (maltotetraose), EC 2.4.1.25
   Maltose + Maltotetraose → D-glucose + maltopentaose  (cytosol)
   Genes: DC23_RS19035

5. Amylomaltase (maltopentaose), EC 2.4.1.25
   Maltose + maltopentaose → D-glucose + Maltohexaose  (cytosol)
   Genes: DC23_RS19035

6. Amylomaltase (maltohexaose), EC 2.4.1.25
   Maltose + Maltohexaose → D-glucose + maltoheptaose  (cytosol)
   Genes: DC23_RS19035

7. Maltodextrin phosphorylase (maltoheptaose), EC 2.4.1.1
   maltoheptaose + phosphate ⇌ D-Glucose 1-phosphate + Maltohexaose  (cytosol)
   Genes: DC23_RS19030

8. Maltodextrin phosphorylase (maltopentaose), EC 2.4.1.1
   maltopentaose + phosphate ⇌ D-Glucose 1-phosphate + Maltotetraose  (cytosol)
   Genes: DC23_RS19030

9. Maltodextrin phosphorylase (maltohexaose), EC 2.4.1.1
   Maltohexaose + phosphate ⇌ D-Glucose 1-phosphate + maltopentaose  (cytosol)
   Genes: DC23_RS19030

10. 1,4-beta-D-Glucan glucohydrolase, reversible, EC 3.2.1.21
   cellobiose + H2O ⇌ 2 beta D-glucose  (cytosol)
   Genes: DC23_RS17955

11. glycogen synthase (ADPGlc), EC 2.4.1.21
   ADP alpha-D-glucoside(2-) → ADP + Glycogen + H+  (cytosol)
   Genes: DC23_RS18950

12. glycogen phosphorylase
   Glycogen + phosphate → D-Glucose 1-phosphate  (cytosol)
   Genes: DC23_RS19030 or DC23_RS18955

13. Alpha-Glucosidase, EC 3.2.1.20
   H2O + Maltose → 2 D-glucose  (cytosol)
   Genes: DC23_RS10070

14. maltose-6-phosphate hydrolase, EC 3.2.1.122
   H2O + Maltose 6-phosphate → D-Glucose 6-phosphate + D-glucose  (cytosol)
   Genes: DC23_RS07455

15. alpha,alpha-trehalose-phosphate synthase (UDP-forming), EC 2.4.1.15
   D-Glucose 6-phosphate + UDPglucose → H+ + alpha,alpha-Trehalose 6-phosphate + UDP  (cytosol)
   Genes: DC23_RS15200

16. trehalose-6-phosphate hydrolase, EC 3.2.1.93
   H2O + alpha,alpha-Trehalose 6-phosphate → D-Glucose 6-phosphate + D-glucose  (cytosol)
   Genes: DC23_RS15440

17. trehalose-phosphatase, EC 3.1.3.12
   H2O + alpha,alpha-Trehalose 6-phosphate → phosphate + Trehalose  (cytosol)
   Genes: DC23_RS15205

18. Alpha, Alpha-Trehalase, EC 3.2.1.28
   H2O + Trehalose → 2 D-glucose  (cytosol)
   Genes: DC23_RS02545 or DC23_RS18360

19. maltose O-acetyltransferase, EC 2.3.1.79
   Acetyl-CoA + Maltose ⇌ Acetyl-maltose + CoA  (cytosol)
   Genes: DC23_RS09785

20. UDPglucose Pyrophosphohydrolase, EC 3.6.1.45, 3.6.1.8, 3.6.1.9
   H2O + UDPglucose → D-Glucose 1-phosphate + 2 H+ + UMP  (cytosol)
   Genes: DC23_RS09685

Genes: DC23_RS19035, DC23_RS17955, DC23_RS19030, DC23_RS18955, DC23_RS18950, DC23_RS10070, DC23_RS07455, DC23_RS09785, DC23_RS02785, DC23_RS15440, DC23_RS15205, DC23_RS15200, DC23_RS02545, DC23_RS18360, DC23_RS09685